One subsystem of AGORA 1.03 Streptococcus sp. I-G2, a genome-scale metabolic model of Streptococcus sp. I-G2: 100 reactions and 5 genes.

- 10-methyl-undecanoyl-ACP + H+ + Malonyl-[acyl-carrier protein] -> 12-methyl-3-oxo-tridecanoyl-ACP + acyl carrier protein + CO2 in the cytosol. 10-methyl-undecanoyl-ACPmalonyl-[acyl-carrier-protein] C-acyltransferase (decarboxylating), encoded by 1156431.4.peg.1790 and 1156431.4.peg.1795.
- 12-methyl-3-oxo-tridecanoyl-ACP + H+ + NADPH <-> 12-methyl-3-hydroxy-tridecanoyl-ACP + NADP+ in the cytosol. 12-methyl-3-oxo-tridecanoyl-ACPNADP+ oxidoreductase, encoded by 1156431.4.peg.99 or 1156431.4.peg.1794.
- 12-methyl-3-hydroxy-tridecanoyl-ACP -> 12-methyl-trans-tridec-2-enoyl-ACP + H2O in the cytosol. 12-methyl-3-hydroxy-tridecanoyl-ACP hydro-lyase, encoded by 1156431.4.peg.1797.
- acyl carrier protein + ATP + laurate -> AMP + Dodecanoyl-ACP (n-C12:0ACP) + Diphosphate in the cytosol. acyl-[acyl-carrier-protein] synthetase  (n-C12:0) (EC 6.2.1.), no gene assigned.
- Dodecanoyl-ACP (n-C12:0ACP) + H+ + Malonyl-[acyl-carrier protein] -> 3-Oxotetradecanoyl-[acyl-carrier protein] + acyl carrier protein + CO2 in the cytosol. 3-oxoacyl-[acyl-carrier-protein] synthase (n-C14:0) (EC 2.3.1.86), encoded by 1156431.4.peg.1790 and 1156431.4.peg.1795.
- 3-Oxotetradecanoyl-[acyl-carrier protein] + H+ + NADPH <-> (R)-3-Hydroxytetradecanoyl-[acyl-carrier protein] + NADP+ in the cytosol. 3-oxoacyl-[acyl-carrier-protein] reductase (n-C14:0) (EC 1.1.1.100, 2.3.1.-, 2.3.1.85), encoded by 1156431.4.peg.99 or 1156431.4.peg.1794.
- (R)-3-Hydroxytetradecanoyl-[acyl-carrier protein] -> H2O + trans-Tetradec-2-enoyl-[acyl-carrier protein] in the cytosol. 3-hydroxyacyl-[acyl-carrier-protein] dehydratase (n-C14:0) (EC 2.3.1.-, 2.3.1.85, 2.3.1.86), encoded by 1156431.4.peg.1797.
- H+ + NADH + trans-Tetradec-2-enoyl-[acyl-carrier protein] -> Myristoyl-ACP (n-C14:0ACP) + NAD+ in the cytosol. enoyl-[acyl-carrier-protein] reductase (NADH) (n-C14:0) (EC 2.3.1.-), no gene assigned.
- H+ + Malonyl-[acyl-carrier protein] + Myristoyl-ACP (n-C14:0ACP) -> 3-Oxohexadecanoyl-[acyl-carrier protein] + acyl carrier protein + CO2 in the cytosol. 3-oxoacyl-[acyl-carrier-protein] synthase (n-C16:0) (EC 2.3.1.86), encoded by 1156431.4.peg.1790 and 1156431.4.peg.1795.
- 3-Oxohexadecanoyl-[acyl-carrier protein] + H+ + NADPH <-> R-3-hydroxypalmitoyl-[acyl-carrier protein] + NADP+ in the cytosol. 3-oxoacyl-[acyl-carrier-protein] reductase (n-C16:0) (EC 1.1.1.100, 2.3.1.-, 2.3.1.85), encoded by 1156431.4.peg.99 or 1156431.4.peg.1794.
- R-3-hydroxypalmitoyl-[acyl-carrier protein] -> H2O + trans-Hexadec-2-enoyl-[acyl-carrier protein] in the cytosol. 3-hydroxyacyl-[acyl-carrier-protein] dehydratase (n-C16:0) (EC 2.3.1.-, 2.3.1.85, 2.3.1.86), encoded by 1156431.4.peg.1797.
- H+ + NADH + trans-Hexadec-2-enoyl-[acyl-carrier protein] -> NAD+ + Palmitoyl-ACP (n-C16:0ACP) in the cytosol. enoyl-[acyl-carrier-protein] reductase (NADH) (n-C16:0) (EC 1.3.1.9), no gene assigned.
- H+ + Malonyl-[acyl-carrier protein] + Palmitoyl-ACP (n-C16:0ACP) -> 3-Oxooctadecanoyl-[acyl-carrier protein] + acyl carrier protein + CO2 in the cytosol. 3-oxoacyl-[acyl-carrier-protein] synthase (n-C18:0) (EC 2.3.1.41), encoded by 1156431.4.peg.1790 and 1156431.4.peg.1795.
- 3-Oxooctadecanoyl-[acyl-carrier protein] + H+ + NADPH <-> (R)-3-Hydroxyoctadecanoyl-[acyl-carrier protein] + NADP+ in the cytosol. 3-oxoacyl-[acyl-carrier-protein] reductase (n-C18:0) (EC 1.1.1.100), encoded by 1156431.4.peg.99 or 1156431.4.peg.1794.
- (R)-3-Hydroxyoctadecanoyl-[acyl-carrier protein] -> H2O + trans-octadec-2-enoyl-[acyl-carrier protein] in the cytosol. 3-hydroxyacyl-[acyl-carrier-protein] dehydratase (n-C18:0) (EC 2.3.1.-, 4.2.1.-, 4.2.1.61), encoded by 1156431.4.peg.1797.
- H+ + NADH + trans-octadec-2-enoyl-[acyl-carrier protein] -> NAD+ + Octadecanoyl-ACP (n-C18:0ACP) in the cytosol. enoyl-[acyl-carrier-protein] reductase (NADH) (n-C18:0) (EC 1.3.1.9), no gene assigned.
- 2 H+ + Malonyl-[acyl-carrier protein] + Myristoyl-ACP (n-C14:0ACP) + NADPH -> R-3-hydroxypalmitoyl-[acyl-carrier protein] + acyl carrier protein + CO2 + NADP+ in the cytosol. 3-hydroxy-palmetoyl-ACP synthesis, no gene assigned.
- 12-methyl-tridecanoyl-ACP + H+ + Malonyl-[acyl-carrier protein] -> 14-methyl-3-oxo-pentadecanoyl-ACP + acyl carrier protein + CO2 in the cytosol. 12-methyl-tridecanoyl-ACPmalonyl-[acyl-carrier-protein] C-acyltransferase (decarboxylating), encoded by 1156431.4.peg.1790 and 1156431.4.peg.1795.
- 14-methyl-3-oxo-pentadecanoyl-ACP + H+ + NADPH <-> 14-methyl-3-hydroxy-pentadecanoyl-ACP + NADP+ in the cytosol. 14-methyl-3-oxo-pentadecanoyl-ACPNADP+ oxidoreductase, encoded by 1156431.4.peg.99 or 1156431.4.peg.1794.
- 14-methyl-3-hydroxy-pentadecanoyl-ACP -> 14-methyl-trans-pentadec-2-enoyl-ACP + H2O in the cytosol. 14-methyl-3-hydroxy-pentadecanoyl-ACP hydro-lyase, encoded by 1156431.4.peg.1797.
- 2-methylpropionyl-ACP,isobutyryl-ACP + H+ + Malonyl-[acyl-carrier protein] -> 4-methyl-3-oxo-pentanoyl-ACP + acyl carrier protein + CO2 in the cytosol. 2-methylpropionyl-ACPmalonyl-[acyl-carrier-protein] C-acyltransferase (decarboxylating), encoded by 1156431.4.peg.1790 and 1156431.4.peg.1795.
- 4-methyl-3-oxo-pentanoyl-ACP + H+ + NADPH <-> 4-methyl-3-hydroxy-pentanoyl-ACP + NADP+ in the cytosol. 4-methyl-3-oxo-pentanoyl-ACPNADP+ oxidoreductase, encoded by 1156431.4.peg.99 or 1156431.4.peg.1794.
- 4-methyl-3-hydroxy-pentanoyl-ACP -> 4-methyl-trans-pent-2-enoyl-ACP + H2O in the cytosol. 4-methyl-3-hydroxy-pentanoyl-ACP hydro-lyase, encoded by 1156431.4.peg.1797.
- 3-methylbutanoyl-ACP,isovaleryl-ACP + H+ + Malonyl-[acyl-carrier protein] -> 5-methyl-3-oxo-hexanoyl-ACP + acyl carrier protein + CO2 in the cytosol. 3-methylbutanoyl-ACPmalonyl-[acyl-carrier-protein] C-acyltransferase (decarboxylating), encoded by 1156431.4.peg.1790 and 1156431.4.peg.1795.
- 5-methyl-3-oxo-hexanoyl-ACP + H+ + NADPH <-> 5-methyl-3-hydroxy-hexanoyl-ACP + NADP+ in the cytosol. 5-methyl-3-oxo-hexanoyl-ACPNADP+ oxidoreductase, encoded by 1156431.4.peg.99 or 1156431.4.peg.1794.
- 5-methyl-3-hydroxy-hexanoyl-ACP -> 5-methyl-trans-hex-2-enoyl-ACP + H2O in the cytosol. 5-methyl-3-hydroxy-hexanoyl-ACP hydro-lyase, encoded by 1156431.4.peg.1797.
- 5-methyl-trans-hex-2-enoyl-ACP + H+ + NADH -> 5-methyl-hexanoyl-ACP + NAD+ in the cytosol. 5-methyl-trans-hex-2-enoyl-ACPNAD+ oxidoreductase (A-specific), no gene assigned.
- 5-methyl-hexanoyl-ACP + H+ + Malonyl-[acyl-carrier protein] -> 7-methyl-3-oxo-octanoyl-ACP + acyl carrier protein + CO2 in the cytosol. 5-methyl-hexanoyl-ACPmalonyl-[acyl-carrier-protein] C-acyltransferase (decarboxylating), encoded by 1156431.4.peg.1790 and 1156431.4.peg.1795.
- 7-methyl-3-oxo-octanoyl-ACP + H+ + NADPH <-> 7-methyl-3-hydroxy-octanoyl-ACP + NADP+ in the cytosol. 7-methyl-3-oxo-octanoyl-ACPNADP+ oxidoreductase, encoded by 1156431.4.peg.99 or 1156431.4.peg.1794.
- 7-methyl-3-hydroxy-octanoyl-ACP -> 7-methyl-trans-oct-2-enoyl-ACP + H2O in the cytosol. 7-methyl-3-hydroxy-octanoyl-ACP hydro-lyase, encoded by 1156431.4.peg.1797.
- 7-methyl-trans-oct-2-enoyl-ACP + H+ + NADH -> 7-methyl-octanoyl-ACP + NAD+ in the cytosol. 7-methyl-trans-oct-2-enoyl-ACPNAD+ oxidoreductase (A-specific), no gene assigned.
- 7-methyl-octanoyl-ACP + H+ + Malonyl-[acyl-carrier protein] -> 9-methyl-3-oxo-decanoyl-ACP + acyl carrier protein + CO2 in the cytosol. 7-methyl-octanoyl-ACPmalonyl-[acyl-carrier-protein] C-acyltransferase (decarboxylating), encoded by 1156431.4.peg.1790 and 1156431.4.peg.1795.
- 9-methyl-3-oxo-decanoyl-ACP + H+ + NADPH <-> 9-methyl-3-hydroxy-decanoyl-ACP + NADP+ in the cytosol. 9-methyl-3-oxo-decanoyl-ACPNADP+ oxidoreductase, encoded by 1156431.4.peg.99 or 1156431.4.peg.1794.
- 9-methyl-3-hydroxy-decanoyl-ACP -> 9-methyl-trans-dec-2-enoyl-ACP + H2O in the cytosol. 9-methyl-3-hydroxy-decanoyl-ACP hydro-lyase, encoded by 1156431.4.peg.1797.
- 9-methyl-trans-dec-2-enoyl-ACP + H+ + NADH -> 9-methyl-decanoyl-ACP + NAD+ in the cytosol. 9-methyl-trans-dec-2-enoyl-ACPNAD+ oxidoreductase (A-specific), no gene assigned.
- 9-methyl-decanoyl-ACP + H+ + Malonyl-[acyl-carrier protein] -> 11-methyl-3-oxo-dodecanoyl-ACP + acyl carrier protein + CO2 in the cytosol. 9-methyl-decanoyl-ACPmalonyl-[acyl-carrier-protein] C-acyltransferase (decarboxylating), encoded by 1156431.4.peg.1790 and 1156431.4.peg.1795.
- 11-methyl-3-oxo-dodecanoyl-ACP + H+ + NADPH <-> 11-methyl-3-hydroxy-dodecanoyl-ACP + NADP+ in the cytosol. 11-methyl-3-oxo-dodecanoyl-ACPNADP+ oxidoreductase, encoded by 1156431.4.peg.99 or 1156431.4.peg.1794.
- 11-methyl-3-hydroxy-dodecanoyl-ACP -> 11-methyl-trans-dodec-2-enoyl-ACP + H2O in the cytosol. 11-methyl-3-hydroxy-dodecanoyl-ACP hydro-lyase, encoded by 1156431.4.peg.1797.
- 11-methyl-trans-dodec-2-enoyl-ACP + H+ + NADPH -> 11-methyl-dodecanoyl-ACP + NADP+ in the cytosol. 11mtddec2eACP[c][e]:nad[c]P+ oxidoreductase (A-specific), no gene assigned.
- 11-methyl-dodecanoyl-ACP + H+ + Malonyl-[acyl-carrier protein] -> 13-methyl-3-oxo-tetra-decanoyl-ACP + acyl carrier protein + CO2 in the cytosol. 11-methyl-dodecanoyl-ACPmalonyl-[acyl-carrier-protein] C-acyltransferase (decarboxylating), encoded by 1156431.4.peg.1790 and 1156431.4.peg.1795.
- 13-methyl-3-oxo-tetra-decanoyl-ACP + H+ + NADPH <-> 13-methyl-3-hydroxy-tetra-decanoyl-ACP + NADP+ in the cytosol. 13-methyl-3-oxo-tetra-decanoyl-ACPNADP+ oxidoreductase, encoded by 1156431.4.peg.99 or 1156431.4.peg.1794.
- 13-methyl-3-hydroxy-tetra-decanoyl-ACP -> 13-methyl-trans-tetra-dec-2-enoyl-ACP + H2O in the cytosol. 13-methyl-3-hydroxy-tetra-decanoyl-ACP hydro-lyase, encoded by 1156431.4.peg.1797.
- 13-methyl-trans-tetra-dec-2-enoyl-ACP + H+ + NADH -> 13-methyl-tetra-decanoyl-ACP + NAD+ in the cytosol. 13-methyl-trans-tetra-dec-2-enoyl-ACPNAD+ oxidoreductase (A-specific), no gene assigned.
- 13-methyl-tetra-decanoyl-ACP + H+ + Malonyl-[acyl-carrier protein] -> 15-methyl-3-oxo-hexa-decanoyl-ACP + acyl carrier protein + CO2 in the cytosol. 13-methyl-tetra-decanoyl-ACPmalonyl-[acyl-carrier-protein] C-acyltransferase (decarboxylating), encoded by 1156431.4.peg.1790 and 1156431.4.peg.1795.
- 15-methyl-3-oxo-hexa-decanoyl-ACP + H+ + NADPH <-> 15-methyl-3-hydroxy-hexa-decanoyl-ACP + NADP+ in the cytosol. 15-methyl-3-oxo-hexa-decanoyl-ACPNADP+ oxidoreductase, encoded by 1156431.4.peg.99 or 1156431.4.peg.1794.
- 15-methyl-3-hydroxy-hexa-decanoyl-ACP -> 15-methyl-trans-hexa-dec-2-enoyl-ACP + H2O in the cytosol. 15-methyl-3-hydroxy-hexa-decanoyl-ACP hydro-lyase, encoded by 1156431.4.peg.1797.
- 15-methyl-trans-hexa-dec-2-enoyl-ACP + H+ + NADH -> 15-methyl-hexa-decanoyl-ACP + NAD+ in the cytosol. 15-methyl-trans-hexa-dec-2-enoyl-ACPNAD+ oxidoreductase (A-specific), no gene assigned.
- 2-methylbutanoyl-ACP,2-methylbutyryl-ACP + H+ + Malonyl-[acyl-carrier protein] -> 4-methyl-3-oxo-hexanoyl-ACP + acyl carrier protein + CO2 in the cytosol. 4-methyl-3-oxo-hexanoyl-ACPmalonyl-[acyl-carrier-protein] C-acyltransferase (decarboxylating), encoded by 1156431.4.peg.1790 and 1156431.4.peg.1795.
- 4-methyl-3-oxo-hexanoyl-ACP + H+ + NADPH <-> 4-methyl-3-hydroxy-hexanoyl-ACP + NADP+ in the cytosol. 4-methyl-3-oxo-hexanoyl-ACPNADP+ oxidoreductase, encoded by 1156431.4.peg.99 or 1156431.4.peg.1794.
- 4-methyl-3-hydroxy-hexanoyl-ACP -> 4-methyl-trans-hex-2-enoyl-ACP + H2O in the cytosol. 4-methyl-3-hydroxy-hexanoyl-ACP hydro-lyase, encoded by 1156431.4.peg.1797.
- 4-methyl-trans-hex-2-enoyl-ACP + H+ + NADPH -> 4-methyl-hexanoyl-ACP + NADP+ in the cytosol. 4mthex2eACP[c][e]:nad[c]P+ oxidoreductase (A-specific), no gene assigned.
- 4-methyl-hexanoyl-ACP + H+ + Malonyl-[acyl-carrier protein] -> 6-methyl-3-oxo-octanoyl-ACP + acyl carrier protein + CO2 in the cytosol. 4-methyl-hexanoyl-ACPmalonyl-[acyl-carrier-protein] C-acyltransferase (decarboxylating), encoded by 1156431.4.peg.1790 and 1156431.4.peg.1795.
- 6-methyl-3-oxo-octanoyl-ACP + H+ + NADPH <-> 6-methyl-3-hydroxy-octanoyl-ACP + NADP+ in the cytosol. 6-methyl-3-oxo-octanoyl-ACPNADP+ oxidoreductase, encoded by 1156431.4.peg.99 or 1156431.4.peg.1794.
- 6-methyl-3-hydroxy-octanoyl-ACP -> 6-methyl-trans-oct-2-enoyl-ACP + H2O in the cytosol. 6-methyl-3-hydroxy-octanoyl-ACP hydro-lyase, encoded by 1156431.4.peg.1797.
- 6-methyl-trans-oct-2-enoyl-ACP + H+ + NADPH -> 6-methyl-octanoyl-ACP + NADP+ in the cytosol. 6mtoct2eACP[c][e]:nad[c]P+ oxidoreductase (A-specific), no gene assigned.
- 6-methyl-octanoyl-ACP + H+ + Malonyl-[acyl-carrier protein] -> 8-methyl-3-oxo-decanoyl-ACP + acyl carrier protein + CO2 in the cytosol. 6-methyl-octanoyl-ACPmalonyl-[acyl-carrier-protein] C-acyltransferase (decarboxylating), encoded by 1156431.4.peg.1790 and 1156431.4.peg.1795.
- 8-methyl-3-oxo-decanoyl-ACP + H+ + NADPH <-> 8-methyl-3-hydroxy-decanoyl-ACP + NADP+ in the cytosol. 8-methyl-3-oxo-decanoyl-ACPNADP+ oxidoreductase, encoded by 1156431.4.peg.99 or 1156431.4.peg.1794.
- 8-methyl-3-hydroxy-decanoyl-ACP -> 8-methyl-trans-dec-2-enoyl-ACP + H2O in the cytosol. 8-methyl-3-hydroxy-decanoyl-ACP hydro-lyase, encoded by 1156431.4.peg.1797.
- 8-methyl-trans-dec-2-enoyl-ACP + H+ + NADH -> 8-methyl-decanoyl-ACP + NAD+ in the cytosol. 8-methyl-trans-dec-2-enoyl-ACPNAD+ oxidoreductase (A-specific), no gene assigned.
- 8-methyl-decanoyl-ACP + H+ + Malonyl-[acyl-carrier protein] -> 10-methyl-3-oxo-dodecanoyl-ACP + acyl carrier protein + CO2 in the cytosol. 8-methyl-decanoyl-ACPmalonyl-[acyl-carrier-protein] C-acyltransferase (decarboxylating), encoded by 1156431.4.peg.1790 and 1156431.4.peg.1795.
- 10-methyl-3-oxo-dodecanoyl-ACP + H+ + NADPH <-> 10-methyl-3-hydroxy-dodecanoyl-ACP + NADP+ in the cytosol. 10-methyl-3-oxo-dodecanoyl-ACPNADP+ oxidoreductase, encoded by 1156431.4.peg.99 or 1156431.4.peg.1794.
- 10-methyl-3-hydroxy-dodecanoyl-ACP -> 10-methyl-trans-dodec-2-enoyl-ACP + H2O in the cytosol. 10-methyl-3-hydroxy-dodecanoyl-ACP hydro-lyase, encoded by 1156431.4.peg.1797.
- 10-methyl-trans-dodec-2-enoyl-ACP + H+ + NADPH -> 10-methyl-dodecanoyl-ACP + NADP+ in the cytosol. 10mtddec2eACP[c][e]:nad[c]P+ oxidoreductase (A-specific), no gene assigned.
- 10-methyl-dodecanoyl-ACP + H+ + Malonyl-[acyl-carrier protein] -> 12-methyl-3-oxo-tetra-decanoyl-ACP + acyl carrier protein + CO2 in the cytosol. 10-methyl-dodecanoyl-ACPmalonyl-[acyl-carrier-protein] C-acyltransferase (decarboxylating), encoded by 1156431.4.peg.1790 and 1156431.4.peg.1795.
- 12-methyl-3-oxo-tetra-decanoyl-ACP + H+ + NADPH <-> 12-methyl-3-hydroxy-tetra-decanoyl-ACP + NADP+ in the cytosol. 12-methyl-3-oxo-tetra-decanoyl-ACPNADP+ oxidoreductase, encoded by 1156431.4.peg.99 or 1156431.4.peg.1794.
- 12-methyl-3-hydroxy-tetra-decanoyl-ACP -> 12-methyl-trans-tetra-dec-2-enoyl-ACP + H2O in the cytosol. 12-methyl-3-hydroxy-tetra-decanoyl-ACP hydro-lyase, encoded by 1156431.4.peg.1797.
- 12-methyl-trans-tetra-dec-2-enoyl-ACP + H+ + NADPH -> 12-methyl-tetra-decanoyl-ACP + NADP+ in the cytosol. 12mtmrs2eACP[c][e]:nad[c]P+ oxidoreductase (A-specific), no gene assigned.
- 12-methyl-tetra-decanoyl-ACP + H+ + Malonyl-[acyl-carrier protein] -> 14-methyl-3-oxo-hexa-decanoyl-ACP + acyl carrier protein + CO2 in the cytosol. 12-methyl-tetra-decanoyl-ACPmalonyl-[acyl-carrier-protein] C-acyltransferase (decarboxylating), encoded by 1156431.4.peg.1790 and 1156431.4.peg.1795.
- 14-methyl-3-oxo-hexa-decanoyl-ACP + H+ + NADPH <-> 14-methyl-3-hydroxy-hexa-decanoyl-ACP + NADP+ in the cytosol. 14-methyl-3-oxo-hexa-decanoyl-ACPNADP+ oxidoreductase, encoded by 1156431.4.peg.99 or 1156431.4.peg.1794.
- 14-methyl-3-hydroxy-hexa-decanoyl-ACP -> 14-methyl-trans-hexa-dec-2-enoyl-ACP + H2O in the cytosol. 14-methyl-3-hydroxy-hexa-decanoyl-ACP hydro-lyase, encoded by 1156431.4.peg.1797.
- 14-methyl-trans-hexa-dec-2-enoyl-ACP + H+ + NADPH -> 14-methyl-hexa-decanoyl-ACP + NADP+ in the cytosol. 14mtpalm2eACP[c][e]:nad[c]P+ oxidoreductase (A-specific), no gene assigned.
- 4-methyl-pentanoyl-ACP + H+ + Malonyl-[acyl-carrier protein] -> 6-methyl-3-oxo-heptanoyl-ACP + acyl carrier protein + CO2 in the cytosol. 4-methyl-pentanoyl-ACPmalonyl-[acyl-carrier-protein] C-acyltransferase (decarboxylating), encoded by 1156431.4.peg.1790 and 1156431.4.peg.1795.
- 6-methyl-3-oxo-heptanoyl-ACP + H+ + NADPH <-> 6-methyl-3-hydroxy-heptanoyl-ACP + NADP+ in the cytosol. 6-methyl-3-oxo-heptanoyl-ACPNADP+ oxidoreductase, encoded by 1156431.4.peg.99 or 1156431.4.peg.1794.
- 6-methyl-3-hydroxy-heptanoyl-ACP -> 6-methyl-trans-hept-2-enoyl-ACP + H2O in the cytosol. 6-methyl-3-hydroxy-heptanoyl-ACP hydro-lyase, encoded by 1156431.4.peg.1797.
- 6-methyl-heptanoyl-ACP + H+ + Malonyl-[acyl-carrier protein] -> 8-methyl-3-oxo-nonanoyl-ACP + acyl carrier protein + CO2 in the cytosol. 6-methyl-heptanoyl-ACPmalonyl-[acyl-carrier-protein] C-acyltransferase (decarboxylating), encoded by 1156431.4.peg.1790 and 1156431.4.peg.1795.
- 8-methyl-3-oxo-nonanoyl-ACP + H+ + NADPH <-> 8-methyl-3-hydroxy-nonanoyl-ACP + NADP+ in the cytosol. 8-methyl-3-oxo-nonanoyl-ACPNADP+ oxidoreductase, encoded by 1156431.4.peg.99 or 1156431.4.peg.1794.
- 8-methyl-3-hydroxy-nonanoyl-ACP -> 8-methyl-trans-non-2-enoyl-ACP + H2O in the cytosol. 8-methyl-3-hydroxy-nonanoyl-ACP hydro-lyase, encoded by 1156431.4.peg.1797.
- 8-methyl-nonanoyl-ACP + H+ + Malonyl-[acyl-carrier protein] -> 10-methyl-3-oxo-undecanoyl-ACP + acyl carrier protein + CO2 in the cytosol. 8-methyl-nonanoyl-ACPmalonyl-[acyl-carrier-protein] C-acyltransferase (decarboxylating), encoded by 1156431.4.peg.1790 and 1156431.4.peg.1795.
- 10-methyl-3-oxo-undecanoyl-ACP + H+ + NADPH <-> 10-methyl-3-hydroxy-undecanoyl-ACP + NADP+ in the cytosol. 10-methyl-3-oxo-undecanoyl-ACPNADP+ oxidoreductase, encoded by 1156431.4.peg.99 or 1156431.4.peg.1794.
- 10-methyl-3-hydroxy-undecanoyl-ACP -> 10-methyl-trans-undec-2-enoyl-ACP + H2O in the cytosol. 10-methyl-3-hydroxy-undecanoyl-ACP hydro-lyase, encoded by 1156431.4.peg.1797.
- Acetyl-ACP + H+ + Malonyl-[acyl-carrier protein] -> acyl carrier protein + Acetoacetyl-ACP + CO2 in the cytosol. beta-ketoacyl-ACP synthase (EC 2.3.1.-, 2.3.1.179, 2.3.1.180), encoded by 1156431.4.peg.1790 and 1156431.4.peg.1795.
- Acetoacetyl-ACP + H+ + NADPH <-> (3R)-3-Hydroxyacyl-[acyl-carrier protein] + NADP+ in the cytosol. 3-oxoacyl-[acyl-carrier-protein] reductase (n-C4:0) (EC 1.1.1.100), encoded by 1156431.4.peg.99 or 1156431.4.peg.1794.
- (3R)-3-Hydroxyacyl-[acyl-carrier protein] -> But-2-enoyl-[acyl-carrier protein] + H2O in the cytosol. 3-hydroxyacyl-[acyl-carrier-protein] dehydratase (n-C4:0) (EC 4.2.1.58), encoded by 1156431.4.peg.1797.
- But-2-enoyl-[acyl-carrier protein] + H+ + NADH -> Butyryl-ACP (n-C4:0ACP) + NAD+ in the cytosol. enoyl-[acyl-carrier-protein] reductase (NADH) (n-C4:0) (EC 2.3.1.-), no gene assigned.
- Butyryl-ACP (n-C4:0ACP) + H+ + Malonyl-[acyl-carrier protein] -> 3-Oxohexanoyl-[acyl-carrier protein] + acyl carrier protein + CO2 in the cytosol. 3-oxoacyl-[acyl-carrier-protein] synthase (n-C6:0) (EC 2.3.1.86), encoded by 1156431.4.peg.1790 and 1156431.4.peg.1795.
- 3-Oxohexanoyl-[acyl-carrier protein] + H+ + NADPH <-> (R)-3-Hydroxyhexanoyl-[acyl-carrier protein] + NADP+ in the cytosol. 3-oxoacyl-[acyl-carrier-protein] reductase (n-C6:0) (EC 1.1.1.100, 2.3.1.-, 2.3.1.85), encoded by 1156431.4.peg.99 or 1156431.4.peg.1794.
- (R)-3-Hydroxyhexanoyl-[acyl-carrier protein] -> H2O + trans-Hex-2-enoyl-[acyl-carrier protein] in the cytosol. 3-hydroxyacyl-[acyl-carrier-protein] dehydratase (n-C6:0) (EC 2.3.1.-, 2.3.1.85, 2.3.1.86), encoded by 1156431.4.peg.1797.
- H+ + NADH + trans-Hex-2-enoyl-[acyl-carrier protein] -> Hexanoyl-ACP (n-C6:0ACP) + NAD+ in the cytosol. enoyl-[acyl-carrier-protein] reductase (NADH) (n-C6:0) (EC 2.3.1.-), no gene assigned.
- H+ + Hexanoyl-ACP (n-C6:0ACP) + Malonyl-[acyl-carrier protein] -> 3-Oxooctanoyl-[acyl-carrier protein] + acyl carrier protein + CO2 in the cytosol. 3-oxoacyl-[acyl-carrier-protein] synthase (n-C8:0) (EC 2.3.1.86), encoded by 1156431.4.peg.1790 and 1156431.4.peg.1795.
- 3-Oxooctanoyl-[acyl-carrier protein] + H+ + NADPH <-> (R)-3-Hydroxyoctanoyl-[acyl-carrier protein] + NADP+ in the cytosol. 3-oxoacyl-[acyl-carrier-protein] reductase (n-C8:0) (EC 1.1.1.100, 2.3.1.-, 2.3.1.85), encoded by 1156431.4.peg.99 or 1156431.4.peg.1794.
- (R)-3-Hydroxyoctanoyl-[acyl-carrier protein] -> H2O + trans-Oct-2-enoyl-[acyl-carrier protein] in the cytosol. 3-hydroxyacyl-[acyl-carrier-protein] dehydratase (n-C8:0) (EC 2.3.1.-, 2.3.1.85, 2.3.1.86), encoded by 1156431.4.peg.1797.
- H+ + NADH + trans-Oct-2-enoyl-[acyl-carrier protein] -> NAD+ + Octanoyl-ACP (n-C8:0ACP) in the cytosol. enoyl-[acyl-carrier-protein] reductase (NADH) (n-C8:0) (EC 2.3.1.-), no gene assigned.
- H+ + Malonyl-[acyl-carrier protein] + Octanoyl-ACP (n-C8:0ACP) -> 3-Oxodecanoyl-[acyl-carrier protein] + acyl carrier protein + CO2 in the cytosol. 3-oxoacyl-[acyl-carrier-protein] synthase (n-C10:0) (EC 2.3.1.86), encoded by 1156431.4.peg.1790 and 1156431.4.peg.1795.
- 3-Oxodecanoyl-[acyl-carrier protein] + H+ + NADPH <-> (R)-3-Hydroxydecanoyl-[acyl-carrier protein] + NADP+ in the cytosol. 3-oxoacyl-[acyl-carrier-protein] reductase (n-C10:0) (EC 1.1.1.100, 2.3.1.-, 2.3.1.85), encoded by 1156431.4.peg.99 or 1156431.4.peg.1794.
- (R)-3-Hydroxydecanoyl-[acyl-carrier protein] -> H2O + trans-Dec-2-enoyl-[acyl-carrier protein] in the cytosol. 3-hydroxyacyl-[acyl-carrier-protein] dehydratase (n-C10:0) (EC 2.3.1.-, 2.3.1.85, 2.3.1.86), encoded by 1156431.4.peg.1797.
- H+ + NADH + trans-Dec-2-enoyl-[acyl-carrier protein] -> Decanoyl-ACP (n-C10:0ACP) + NAD+ in the cytosol. enoyl-[acyl-carrier-protein] reductase (NADH) (n-C10:0) (EC 2.3.1.-), no gene assigned.
- Decanoyl-ACP (n-C10:0ACP) + H+ + Malonyl-[acyl-carrier protein] -> 3-Oxododecanoyl-[acyl-carrier protein] + acyl carrier protein + CO2 in the cytosol. 3-oxoacyl-[acyl-carrier-protein] synthase (n-C12:0) (EC 2.3.1.86), encoded by 1156431.4.peg.1790 and 1156431.4.peg.1795.
- 3-Oxododecanoyl-[acyl-carrier protein] + H+ + NADPH <-> (R)-3-Hydroxydodecanoyl-[acyl-carrier protein] + NADP+ in the cytosol. 3-oxoacyl-[acyl-carrier-protein] reductase (n-C12:0) (EC 1.1.1.100, 2.3.1.-, 2.3.1.85), encoded by 1156431.4.peg.99 or 1156431.4.peg.1794.
- (R)-3-Hydroxydodecanoyl-[acyl-carrier protein] -> H2O + trans-Dodec-2-enoyl-[acyl-carrier protein] in the cytosol. 3-hydroxyacyl-[acyl-carrier-protein] dehydratase (n-C12:0) (EC 2.3.1.-, 2.3.1.85, 2.3.1.86), encoded by 1156431.4.peg.1797.
- H+ + NADH + trans-Dodec-2-enoyl-[acyl-carrier protein] -> Dodecanoyl-ACP (n-C12:0ACP) + NAD+ in the cytosol. enoyl-[acyl-carrier-protein] reductase (NADH) (n-C12:0) (EC 2.3.1.-), no gene assigned.

Genes: 1156431.4.peg.1797, 1156431.4.peg.99, 1156431.4.peg.1794, 1156431.4.peg.1790, 1156431.4.peg.1795

Subsystem: Fatty acid synthesis